One subsystem of AGORA2 Streptococcus oralis SK100, a genome-scale metabolic model of Streptococcus oralis SK100, version 2.01: 64 reactions and 43 genes.

reaction | equation | compartment | EC | gene rule | PMID
Adenylate Kinase | AMP + ATP ⇌ 2 ADP | cytosol | 2.7.4.3 | 1095740.3.1840_17.peg | -
adenylate kinase (Inorganic triphosphate) | AMP + triphosphate(5-) ⇌ ADP + Diphosphate | cytosol | 2.7.4.3 | HMPREF1114_RS12125 or WP_001050433.1 | -
Adentylate Kinase (GTP) | AMP + GTP ⇌ ADP + GDP | cytosol | 2.7.4.10, 2.7.4.4 | 1095740.3.1840_17.peg | -
Adenylate Cyclase | ATP → 3,5-cyclic AMP(1-) + Diphosphate | cytosol | 4.6.1.1 | (WP_000681303.1 or HMPREF1114_RS05145) or (WP_000681303.1 or HMPREF1114_RS05145) | -
ADPribose Diphosphatase | ADPribose + H2O → AMP + 2 H+ + alpha-D-Ribose 5-phosphate | cytosol | 3.6.1.13 | WP_000393795.1 or HMPREF1114_RS05885 | -
3, 5-Bisphosphate Nucleotidase | H2O + adenosine 3,5-bismonophosphate(4-) → AMP + phosphate | cytosol | 3.1.3.7, 3.1.3.97 | - | -
ATPcytidine 5-Phosphotransferase | ATP + Cytidine → ADP + CMP + H+ | cytosol | 2.7.1.213, 2.7.1.48 | HMPREF1114_RS04780 or WP_001181371.1 | -
cytidine kinase (GTP) | Cytidine + GTP → CMP + GDP + H+ | cytosol | 2.7.1.213, 2.7.1.48 | HMPREF1114_RS04780 or WP_001181371.1 | -
Cytidylate Kinase (CMP) | ATP + CMP ⇌ ADP + CDP | cytosol | 2.7.4.14, 2.7.4.25 | WP_000849413.1 or HMPREF1114_RS06625 | -
adenylate kinase (CTP) | AMP + CTP ⇌ ADP + CDP | cytosol | - | 1095740.3.1840_17.peg | -
Nucleoside-Diphosphate Kinase (ATP:CDP) | ATP + CDP ⇌ ADP + CTP | cytosol | 2.7.4.6 | HMPREF1114_RS11925 or WP_000438308.1 | -
ribonucleoside-triphosphate reductase (CTP) | CTP + Reduced thioredoxin → dCTP + H2O + Oxidized thioredoxin | cytosol | 1.17.4.2 | HMPREF1114_RS07170 | -
adenylate kinase (dCTP) | AMP + dCTP ⇌ ADP + dCDP | cytosol | - | 1095740.3.1840_17.peg | -
Cytidylate Kinase (dCMP) | ATP + dCMP ⇌ ADP + dCDP | cytosol | 2.7.4.13, 2.7.4.14, 2.7.4.25 | HMPREF1114_RS06625 or WP_000849413.1 | -
Nucleoside-Diphosphate Kinase (ATP:dCDP) | ATP + dCDP ⇌ ADP + dCTP | cytosol | 2.7.4.6 | HMPREF1114_RS11925 or WP_000438308.1 | -
Ribonucleoside-Diphosphate Reductase (CDP) | CDP + Reduced thioredoxin → dCDP + H2O + Oxidized thioredoxin | cytosol | 1.17.4.1 | HMPREF1114_RS05760 and HMPREF1114_RS05750 and HMPREF1114_RS07590 | -
Deoxyguanylate Kinase (dGMP:ATP) | ATP + dGMP ⇌ ADP + dGDP | cytosol | 2.7.4.12, 2.7.4.13, 2.7.4.8 | (HMPREF1114_RS09685 or WP_000775041.1) or (HMPREF1114_RS09685 or WP_000775041.1) | -
adenylate kinase (dGTP) | AMP + dGTP ⇌ ADP + dGDP | cytosol | - | 1095740.3.1840_17.peg | -
Nucleoside-Diphosphate Kinase (ATP:dGDP) | ATP + dGDP ⇌ ADP + dGTP | cytosol | 2.7.4.6 | HMPREF1114_RS11925 or WP_000438308.1 | -
Deoxyuridine Kinase (ATP:Deoxyuridine) | ATP + Deoxyuridine → ADP + dUMP + H+ | cytosol | 2.7.1.145, 2.7.1.21 | WP_000068124.1 or HMPREF1114_RS05635 | -
Thymidylate Synthase | dUMP + 5,10-Methylenetetrahydrofolate → 7,8-Dihydrofolate + dTMP | cytosol | 2.1.1.45 | 1095740.3.157_20.peg | -
DTMP Kinase | ATP + dTMP → ADP + dTDP | cytosol | 2.7.4.12, 2.7.4.13, 2.7.4.9 | HMPREF1114_RS11745 or WP_000033378.1 | -
adenylate kinase (dTTP) | AMP + dTTP ⇌ ADP + dTDP | cytosol | - | 1095740.3.1840_17.peg | -
Nucleoside-Diphosphate Kinase (ATP:dTDP) | ATP + dTDP ⇌ ADP + dTTP | cytosol | 2.7.4.6 | HMPREF1114_RS11925 or WP_000438308.1 | -
ATP:dUMP Phosphotransferase | ATP + dUMP ⇌ ADP + dUDP | cytosol | 3.2.1.18 | (HMPREF1114_RS09685 or WP_000775041.1) or WP_000033378.1 | -
adenylate kinase (dUTP) | AMP + dUTP ⇌ ADP + dUDP | cytosol | - | 1095740.3.1840_17.peg | -
Nucleoside-Diphosphate Kinase (ATP:dUDP) | ATP + dUDP ⇌ ADP + dUTP | cytosol | 2.7.4.6 | HMPREF1114_RS11925 or WP_000438308.1 | -
Deoxyuridine Phosphorylase | Deoxyuridine + phosphate ⇌ 2-Deoxy-D-ribose 1-phosphate + uracil | cytosol | 2.4.2.1, 2.4.2.2, 2.4.2.3, 2.4.2.4 | (HMPREF1114_RS06255 or HMPREF1114_RS06245) or (HMPREF1114_RS08665 or WP_001202928.1) or (WP_000022091.1 or WP_000143377.1) | -
Inosine hydrolase | H2O + Inosine → Hypoxanthine + D-ribose | cytosol | 3.2.2.8 | WP_001114609.1 | -
Nucleoside-Diphosphate Kinase (ATP:GDP) | ATP + GDP ⇌ ADP + GTP | cytosol | 2.7.4.6 | HMPREF1114_RS11925 or WP_000438308.1 | -
Nucleoside-Diphosphate Kinase (ATP:DIDP) | ATP + dIDP ⇌ ADP + dITP(4-) | cytosol | 2.7.4.6 | WP_000438308.1 | -
Nucleoside-Diphosphate Kinase (ATP:UDP) | ATP + UDP ⇌ ADP + UTP | cytosol | 2.7.4.6 | 1095740.3.1801_16.peg | -
CTP Synthase (NH3) | ATP + Ammonium + UTP → ADP + CTP + 2 H+ + phosphate | cytosol | 6.3.4.2 | HMPREF1114_RS03180 or (WP_000031908.1 or HMPREF1114_RS07425) | -
UTPcytidine 5-phosphotransferase | Cytidine + UTP → CMP + H+ + UDP | cytosol | 2.7.1.48 | HMPREF1114_RS04780 or WP_001181371.1 | -
ribonucleoside-triphosphate reductase (UTP) | Reduced thioredoxin + UTP → dUTP + H2O + Oxidized thioredoxin | cytosol | 1.17.4.2 | HMPREF1114_RS07170 | -
Uridine triphosphate:AMP phosphotransferase | AMP + UTP ⇌ ADP + UDP | cytosol | 2.7.4.10 | 1095740.3.1840_17.peg | -
ATP:nucleoside-phosphate phosphotransferase | ATP + Nucleoside phosphate ⇌ ADP + Nucleoside diphosphate | cytosol | - | WP_000775041.1 or HMPREF1114_RS09685 | -
5-Nucleotidase (dAMP) | dAMP(2-) + H2O → 2-deoxyadenosine + phosphate | cytosol | 3.1.3.5, 3.1.3.89 | HMPREF1114_RS07270 | -
5-Nucleotidase (AMP) | AMP + H2O → Adenosine + phosphate | cytosol | 3.1.3.5 | HMPREF1114_RS07270 | -
Adenosine Kinase | Adenosine + ATP → ADP + AMP + H+ | cytosol | 2.7.1.20, 2.7.1.74 | HMPREF1114_RS06215 or WP_000516172.1 | -
Purine-Nucleoside Phosphorylase (Adenosine) | Adenosine + phosphate ⇌ Adenine + alpha-D-Ribose 1-phosphate | cytosol | 2.4.2.1 | (HMPREF1114_RS06255 or HMPREF1114_RS06245) or (WP_000022091.1 or WP_000143377.1) | -
Purine-Nucleoside Phosphorylase (Xanthosine) | phosphate + xanthosine ⇌ alpha-D-Ribose 1-phosphate + Xanthine | cytosol | 2.4.2.-, 2.4.2.1 | (HMPREF1114_RS06245 or HMPREF1114_RS06255) or (WP_000022091.1 or WP_000143377.1) | -
5-Nucleotidase (dGMP) | dGMP + H2O → Deoxyguanosine + phosphate | cytosol | 3.1.3.5, 3.1.3.89 | HMPREF1114_RS07270 | -
guanosine-3,5-bis(diphosphate) 3-diphosphatase | H2O + Guanosine 3,5-bis(diphosphate) → GDP + Diphosphate | cytosol | 3.1.7.2 | HMPREF1114_RS03515 | -
Ribonucleoside-Diphosphate Reductase (ADP) | ADP + Reduced thioredoxin → dADP + H2O + Oxidized thioredoxin | cytosol | 1.17.4.1 | HMPREF1114_RS05760 and HMPREF1114_RS07590 and HMPREF1114_RS05750 | -
adenylate kinase (dATP) | AMP + dATP ⇌ ADP + dADP | cytosol | - | 1095740.3.1840_17.peg | -
guanylate kinase (GMPdATP) | dATP + GMP ⇌ dADP + GDP | cytosol | 2.7.4.8 | WP_000775041.1 or HMPREF1114_RS09685 | -
Nucleoside-Diphosphate Kinase (ATP:dADP) | ATP + dADP ⇌ ADP + dATP | cytosol | 2.7.4.6 | HMPREF1114_RS11925 or WP_000438308.1 | -
ATP:AMP Phosphotransferase Ec:2.7.4.11 | ATP + dAMP(2-) ⇌ ADP + dADP | cytosol | 2.7.4.11 | HMPREF1114_RS12125 or WP_001050433.1 | -
Ribonucleoside-Diphosphate Reductase (GDP) | GDP + Reduced thioredoxin → dGDP + H2O + Oxidized thioredoxin | cytosol | 1.17.4.1 | HMPREF1114_RS05760 and HMPREF1114_RS05750 and HMPREF1114_RS07590 | -
Ribonucleoside-Diphosphate Reductase (UDP) | Reduced thioredoxin + UDP → dUDP + H2O + Oxidized thioredoxin | cytosol | 1.17.4.1 | HMPREF1114_RS05760 and HMPREF1114_RS07590 and HMPREF1114_RS05750 | -
ribonucleoside-triphosphate reductase (ATP) | ATP + Reduced thioredoxin → dATP + H2O + Oxidized thioredoxin | cytosol | 1.17.4.2 | HMPREF1114_RS07170 | -
ribonucleoside-triphosphate reductase (GTP) | GTP + Reduced thioredoxin → dGTP + H2O + Oxidized thioredoxin | cytosol | 1.17.4.2 | HMPREF1114_RS07170 | -
Thymidine Kinase (ATP:Thymidine) | ATP + Thymidine → ADP + dTMP + H+ | cytosol | 2.7.1.145, 2.7.1.21 | WP_000068124.1 or HMPREF1114_RS05635 | -
UMP Kinase | ATP + UMP ⇌ ADP + UDP | cytosol | 2.7.4.14, 2.7.4.22, 2.7.4.4 | (HMPREF1114_RS12125 or WP_001050433.1) or (WP_000775041.1 or HMPREF1114_RS09685) | -
Adenylosuccinate Synthase | L-aspartate + GTP + IMP → N6-(1,2-Dicarboxyethyl)-AMP + GDP + 2 H+ + phosphate | cytosol | 6.3.4.4 | 1095740.3.388.peg | -
ITPcytidine 5-phosphotransferase | Cytidine + ITP(3-) → CMP + H+ + IDP(3-) | cytosol | 2.7.4.14 | HMPREF1114_RS06625 or WP_000849413.1 | -
Nucleoside-Diphosphate Kinase (ATP:IDP) | ATP + IDP(3-) ⇌ ADP + ITP(3-) | cytosol | 2.7.4.6 | HMPREF1114_RS11925 or WP_000438308.1 | -
Guanylate Kinase (GMP:ATP) | ATP + GMP ⇌ ADP + GDP | cytosol | 2.7.4.8 | (HMPREF1114_RS09685 or WP_000775041.1) or (WP_000775041.1 or HMPREF1114_RS09685) | -
GMP Reductase | GMP + 2 H+ + NADPH → IMP + NADP+ + Ammonium | cytosol | 1.7.1.7 | 1095740.3.432.peg | -
IMP Dehydrogenase | H2O + IMP + NAD+ → H+ + NADH + Xanthosine 5-phosphate | cytosol | 1.1.1.205 | 1095740.3.650_19.peg | -
GMP Synthase | ATP + L-glutamine + H2O + Xanthosine 5-phosphate → AMP + L-glutamate + GMP + 2 H+ + Diphosphate | cytosol | 6.3.5.2 | 1095740.3.204_17.peg | -
5-Nucleotidase (GMP) | GMP + H2O → Guanosine + phosphate | cytosol | 3.1.3.5 | HMPREF1114_RS07270 | -
5-Nucleotidase (XMP) | H2O + Xanthosine 5-phosphate → phosphate + xanthosine | cytosol | 3.1.3.5 | HMPREF1114_RS07270 | -

Subsystem: Nucleotide interconversion